NT5040 (franciscozorrilla/melanie_screen_GEMs): Carbohydrates and related molecules
Organism: an organism or community that the file does not name
4 reactions and 3 genes.
The model file names no subsystems; reactions are grouped by the subsystem or pathway that their identifiers have in BiGG, VMH, KEGG or MetaCyc, so a group may be only a fragment of its pathway.

1. Inositol catabolic reactions  lumped
   ATP + 2-Inosose → ADP + Dihydroxyacetone phosphate + 2 H+ + Malonate semialdehyde  (cytosol)
   Genes: NZ_DS499537_1_43

2. Alpha N arabinofuranosidase
   3 H2O + Alpha L Arabinan → 3 L-Arabinose  (extracellular space)
   Genes: NZ_DS499539_1_7

3. Methyl cis aconitase
   2-Methylcitrate ⇌ Methylisocitrate  (cytosol)

4. Maltodextrin glucosidase  dextrin
   2 H2O + Dextrin → 2 D-Glucose  (cytosol)
   Genes: NZ_DS499516_1_76